# Metabolic pathways - Prochlorococcus marinus MIT 9215 (part 5 of 6)
KEGG pathway pmh01100
Organism: Prochlorococcus marinus MIT 9215 (Prokaryotes > Bacteria > Cyanobacteriota > Prochlorococcus)
Derived from the reference map by orthology, which does not show that the pathway is active here.

Further reactions:
- N4-Acetylaminobutanal <=> 4-Acetamidobutanoate. N4-Acetylaminobutanal + NAD+ + H2O <=> 4-Acetamidobutanoate + NADH + H+ (R05050, EC 1.2.1.3). Catalysed by aldehyde dehydrogenase (NAD+): P9215_03571.
- UDP-alpha-D-galactose <=> UDP-glucose. UDP-glucose <=> UDP-alpha-D-galactose (R00291, EC 5.1.3.2). Catalysed by UDP-glucose 4-epimerase: galE (P9215_14131), P9215_14391.
- 1-Acyl-sn-glycerol 3-phosphate <=> Phosphatidate. Phosphatidate + CoA <=> 1-Acyl-sn-glycerol 3-phosphate + Acyl-CoA (R02241, EC 2.3.1.51). Catalysed by 1-acyl-sn-glycerol-3-phosphate acyltransferase: plsC (P9215_01551).
- 2,5-Dioxopentanoate <=> 2-Oxoglutarate. 2,5-Dioxopentanoate + NADP+ + H2O <=> 2-Oxoglutarate + NADPH + H+ (R00264, EC 1.2.1.3). Catalysed by aldehyde dehydrogenase (NAD+): P9215_03571.
- (S)-1-Pyrroline-5-carboxylate <=> L-Proline. L-Proline + NAD+ <=> (S)-1-Pyrroline-5-carboxylate + NADH + H+ (R01248, EC 1.5.1.2). Catalysed by pyrroline-5-carboxylate reductase: proC.
- delta-Carotene <=> alpha-Carotene (R06962, EC 5.5.1.19). Catalysed by lycopene beta-cyclase: P9215_07161, P9215_11991.
- 3-Phospho-D-glycerate <=> 3-Phosphonooxypyruvate. 3-Phospho-D-glycerate + NAD+ <=> 3-Phosphonooxypyruvate + NADH + H+ (R01513, EC 1.1.1.95). Catalysed by D-3-phosphoglycerate dehydrogenase / 2-oxoglutarate reductase: serA (P9215_15831).
- L-Arogenate <=> L-Tyrosine. L-Arogenate + NADP+ <=> L-Tyrosine + CO2 + NADPH + H+ (R00733, EC 1.3.1.78). Catalysed by arogenate dehydrogenase (NADP+): tyrA (P9215_18371).
- Phosphatidate <=> CDP-diacylglycerol. CTP + Phosphatidate <=> Diphosphate + CDP-diacylglycerol (R01799, EC 2.7.7.41). Catalysed by phosphatidate cytidylyltransferase: cdsA (P9215_12211).
- L-Arogenate <=> L-Phenylalanine. L-Arogenate <=> L-Phenylalanine + H2O + CO2 (R00691, EC 4.2.1.51). Catalysed by prephenate dehydratase: pheA.
- UDP-glucuronate <=> UDP-D-xylose. UDP-glucuronate <=> UDP-D-xylose + CO2 (R01384, EC 4.1.1.35). Catalysed by UDP-glucuronate decarboxylase: wcaG (P9215_14121).
- gamma-L-Glutamyl-L-cysteine <=> Glutathione. ATP + gamma-L-Glutamyl-L-cysteine + Glycine <=> ADP + Orthophosphate + Glutathione (R00497, EC 6.3.2.3). Catalysed by glutathione synthase: gshB (P9215_01961).
- 2-Methyl-6-solanyl-1,4-benzoquinol <=> Plastoquinol-9. S-Adenosyl-L-methionine + 2-Methyl-6-solanyl-1,4-benzoquinol <=> S-Adenosyl-L-homocysteine + Plastoquinol-9 (R10709, EC 2.1.1.295). Catalysed by MPBQ/MSBQ methyltransferase: P9215_17731.
- GDP-4-dehydro-6-deoxy-D-mannose <=> GDP-L-fucose. GDP-L-fucose + NADP+ <=> GDP-4-dehydro-6-deoxy-D-mannose + NADPH + H+ (R05692, EC 1.1.1.271). Catalysed by GDP-L-fucose synthase: wcaG (P9215_14311).
- Hexadecanoic acid <=> Palmitoyl-CoA. ATP + Hexadecanoic acid + CoA <=> AMP + Palmitoyl-CoA + Diphosphate (R01280, EC 6.2.1.3). Catalysed by long-chain-fatty-acid---CoA ligase: fadD (P9215_04791).
- Ubiquinone + NADH + H+ => Ubiquinol + NAD+. Ubiquinone + NADH + H+ + 4 H+ <=> Ubiquinol + NAD+ + 4 H+ (R11945, EC 7.1.1.2). Catalysed by NAD(P)H-quinone oxidoreductase subunit 1: ndhA (P9215_01781); NAD(P)H-quinone oxidoreductase subunit 2: ndhB (P9215_05141); NAD(P)H-quinone oxidoreductase subunit 3: ndhC (P9215_03191); NAD(P)H-quinone oxidoreductase subunit 4: ndhD (P9215_01671), ndhD (P9215_06761); NAD(P)H-quinone oxidoreductase subunit 4L: ndhE (P9215_01751); NAD(P)H-quinone oxidoreductase subunit 5: ndhF (P9215_01661); NAD(P)H-quinone oxidoreductase subunit 6: ndhG (P9215_01761); NAD(P)H-quinone oxidoreductase subunit H: ndhH (P9215_01901); NAD(P)H-quinone oxidoreductase subunit I: ndhI (P9215_01771); NAD(P)H-quinone oxidoreductase subunit J: ndhJ (P9215_03171); NAD(P)H-quinone oxidoreductase subunit K: ndhK (P9215_03181); NAD(P)H-quinone oxidoreductase subunit M: P9215_01621; NAD(P)H-quinone oxidoreductase subunit N: P9215_18311.
- D-Ribose 5-phosphate <=> 5-Phospho-alpha-D-ribose 1-diphosphate. ATP + D-Ribose 5-phosphate <=> AMP + 5-Phospho-alpha-D-ribose 1-diphosphate (R01049, EC 2.7.6.1). Catalysed by ribose-phosphate pyrophosphokinase: prsA (P9215_12161).
- Plastoquinol + Oxidized plastocyanin => Plastoquinone + Reduced plastocyanin. Plastoquinol + 2 Oxidized plastocyanin + 2 H+ <=> Plastoquinone + 2 Reduced plastocyanin + 4 H+ (R03817, EC 7.1.1.6). Catalysed by cytochrome b6-f complex iron-sulfur subunit: petC (P9215_05421).
- Plastoquinone + H2O => Plastoquinol + Oxygen. 2 H2O + 2 Plastoquinone + 4 hn <=> Oxygen + 2 Plastoquinol (R09503, EC 1.10.3.9). Catalysed by photosystem II P680 reaction center D1 protein: psbA (P9215_13011); photosystem II P680 reaction center D2 protein: psbD (P9215_13631).
- Reduced plastocyanin + Oxidized ferredoxin => Oxidized plastocyanin + Reduced ferredoxin. Reduced plastocyanin + Oxidized ferredoxin + hn <=> Oxidized plastocyanin + Reduced ferredoxin (R09542, EC 1.97.1.12). Catalysed by photosystem I P700 chlorophyll a apoprotein A1: psaA (P9215_17921); photosystem I P700 chlorophyll a apoprotein A2: psaB (P9215_17911); photosystem I iron-sulfur center: psaC (P9215_18811).
- 2-Oxoadipate <=> Glutaryl-CoA. 2-Oxoadipate + CoA + NAD+ <=> Glutaryl-CoA + CO2 + NADH + H+ (R01933, EC 1.2.1.-). Catalysed by dihydrolipoyl dehydrogenase: lpd.
- Malonyl-[acyl-carrier protein] + Hexadecanoyl-[acp] <=> 3-Oxostearoyl-[acp]. Hexadecanoyl-[acp] + Malonyl-[acyl-carrier protein] <=> 3-Oxostearoyl-[acp] + Acyl-carrier protein + CO2 (R07762, EC 2.3.1.179). Catalysed by 3-oxoacyl-[acyl-carrier-protein] synthase II: fabF.
- 3-Oxostearoyl-[acp] <=> (3R)-3-Hydroxyoctadecanoyl-[acyl-carrier protein]. 3-Oxostearoyl-[acp] + NADPH + H+ <=> (3R)-3-Hydroxyoctadecanoyl-[acyl-carrier protein] + NADP+ (R07763, EC 1.1.1.100). Catalysed by 3-oxoacyl-[acyl-carrier protein] reductase: P9215_04181, fabG.
- (3R)-3-Hydroxyoctadecanoyl-[acyl-carrier protein] <=> (2E)-Octadecenoyl-[acp]. (3R)-3-Hydroxyoctadecanoyl-[acyl-carrier protein] <=> (2E)-Octadecenoyl-[acp] + H2O (R07764, EC 2.3.1.-, 4.2.1.-). Catalysed by 3-hydroxyacyl-[acyl-carrier-protein] dehydratase: fabZ.
- (2E)-Octadecenoyl-[acp] <=> Octadecanoyl-[acyl-carrier protein]. (2E)-Octadecenoyl-[acp] + NADH + H+ <=> Octadecanoyl-[acyl-carrier protein] + NAD+ (R07765, EC 1.3.1.9). Catalysed by enoyl-[acyl-carrier protein] reductase I: fabI.
- Octanoic acid <=> [Lipoyl-carrier protein E2]-N6-octanoyl-L-lysine. ATP + Octanoic acid + Lipoyl-carrier protein E2 <=> [Lipoyl-carrier protein E2]-N6-octanoyl-L-lysine + AMP + Diphosphate (R12429, EC 6.3.1.20). Catalysed by lipoate---protein ligase: lplA (P9215_06201).
- L-Glutamate <=> L-Glutamine. L-Glutamine + H2O <=> L-Glutamate + Ammonia (R00256, EC 3.5.1.2, 6.3.5.5). Catalysed by carbamoyl-phosphate synthase large subunit: carB; carbamoyl-phosphate synthase small subunit: carA; phosphoribosylformylglycinamidine synthase subunit PurQ / glutaminase: purL.
- L-Glutamate <=> D-Glutamate (R00260, EC 5.1.1.3). Catalysed by glutamate racemase: murI (P9215_06991).
- (4R)-4-Hydroxy-2-oxoglutarate <=> L-erythro-4-Hydroxyglutamate. L-erythro-4-Hydroxyglutamate + 2-Oxoglutarate <=> (4R)-4-Hydroxy-2-oxoglutarate + L-Glutamate (R05052, EC 2.6.1.1). Catalysed by aspartate aminotransferase: aspC.
- L-Serine + Glyoxylate <=> Glycine + Hydroxypyruvate. L-Serine + Pyruvate <=> Hydroxypyruvate + L-Alanine (R00585, EC 2.6.1.51). Catalysed by alanine-glyoxylate transaminase / serine-glyoxylate transaminase / serine-pyruvate transaminase: spt.
- L-Aspartate <=> N-Acetyl-L-aspartate. N-Acetyl-L-aspartate + H2O <=> Acetate + L-Aspartate (R00488, EC 3.5.1.15). Catalysed by aspartoacylase: aspA (P9215_02421).
- Acetate <=> Acetyl adenylate. ATP + Acetate <=> Diphosphate + Acetyl adenylate (R00316, EC 6.2.1.1). Catalysed by acetyl-CoA synthetase: acs.
- Acetyl adenylate <=> Acetyl-CoA. Acetyl adenylate + CoA <=> AMP + Acetyl-CoA (R00236, EC 6.2.1.1). Catalysed by acetyl-CoA synthetase: acs.
- Acetaldehyde <=> Acetate. Acetaldehyde + NAD+ + H2O <=> Acetate + NADH + H+ (R00710, EC 1.2.1.3). Catalysed by aldehyde dehydrogenase (NAD+): P9215_03571.
- Pyruvate <=> Acetyl-CoA. Pyruvate + CoA + NAD+ <=> Acetyl-CoA + CO2 + NADH + H+ (R00209, EC 1.2.1.104). Catalysed by pyruvate dehydrogenase E1 component subunit alpha: acoA (P9215_15161); pyruvate dehydrogenase E1 component subunit beta: pdhB (P9215_09601); dihydrolipoyl dehydrogenase: lpd; pyruvate dehydrogenase E2 component (dihydrolipoyllysine-residue acetyltransferase): odhB (P9215_04811).
- L-Cysteate <=> 3-Sulfopyruvate. L-Cysteate + 2-Oxoglutarate <=> 3-Sulfopyruvate + L-Glutamate (R02433, EC 2.6.1.1). Catalysed by aspartate aminotransferase: aspC.
- D-Alanine <=> D-Alanyl-D-alanine. ATP + 2 D-Alanine <=> ADP + Orthophosphate + D-Alanyl-D-alanine (R01150, EC 6.3.2.4). Catalysed by D-alanine-D-alanine ligase: ddlA (P9215_15351).
- 3-Sulfinylpyruvate <=> 3-Sulfino-L-alanine. 3-Sulfino-L-alanine + 2-Oxoglutarate <=> 3-Sulfinylpyruvate + L-Glutamate (R02619, EC 2.6.1.1). Catalysed by aspartate aminotransferase: aspC.
- L-Cysteine + [Enzyme]-cysteine <=> [Enzyme]-S-sulfanylcysteine. [Enzyme]-cysteine + L-Cysteine <=> [Enzyme]-S-sulfanylcysteine + L-Alanine (R07460, EC 2.8.1.7). Catalysed by cysteine desulfurase: nifS (P9215_01881), nifS (P9215_10051).
- Mercaptopyruvate <=> L-Cysteine. L-Cysteine + 2-Oxoglutarate <=> Mercaptopyruvate + Glutamate (R00896, EC 2.6.1.1). Catalysed by aspartate aminotransferase: aspC.
- Phosphoenolpyruvate <=> Pyruvate. Nucleoside triphosphate + Pyruvate <=> NDP + Phosphoenolpyruvate (R02320, EC 2.7.1.40). Catalysed by pyruvate kinase: pykF, P9215_14231.
- Oxaloacetate <=> L-Aspartate. L-Aspartate + H2O + Oxygen <=> Oxaloacetate + Ammonia + Hydrogen peroxide (R00357, EC 1.4.3.16). Catalysed by L-aspartate oxidase: nadB.
- 2-Oxoglutarate <=> Succinyl-CoA. 2-Oxoglutarate + CoA + NAD+ <=> Succinyl-CoA + CO2 + NADH + H+ (R08549, EC 1.2.1.105). Catalysed by dihydrolipoyl dehydrogenase: lpd.
- D-Glutamate <=> D-Glutamine. D-Glutamine + H2O <=> D-Glutamate + Ammonia (R01579, EC 3.5.1.2). Catalysed by phosphoribosylformylglycinamidine synthase subunit PurQ / glutaminase: purL.
- (S)-Methylmalonate semialdehyde <=> Methylmalonate. (S)-Methylmalonate semialdehyde + NAD+ + H2O <=> Methylmalonate + NADH + H+ (R03869, EC 1.2.1.3). Catalysed by aldehyde dehydrogenase (NAD+): P9215_03571.
- Phenylpyruvate <=> 2-Hydroxy-3-phenylpropenoate (R01378, EC 5.3.2.1). Catalysed by phenylpyruvate tautomerase: P9215_13791.
- 3-(4-Hydroxyphenyl)pyruvate <=> 2-Hydroxy-3-(4-hydroxyphenyl)propenoate (R03342, EC 5.3.2.1). Catalysed by phenylpyruvate tautomerase: P9215_13791.
- D-Ribulose 5-phosphate <=> D-Ribulose. ATP + D-Ribulose <=> ADP + D-Ribulose 5-phosphate (R01526, EC 2.7.1.47). Catalysed by D-ribulokinase: xylB (P9215_03351).
- GTP <=> Guanosine 3'-diphosphate 5'-triphosphate. ATP + GTP <=> AMP + Guanosine 3'-diphosphate 5'-triphosphate (R00429, EC 2.7.6.5). Catalysed by GTP diphosphokinase / guanosine-3',5'-bis(diphosphate) 3'-diphosphatase: spoT (P9215_02091).
- Guanosine 3'-diphosphate 5'-triphosphate <=> Guanosine 3',5'-bis(diphosphate). Guanosine 3'-diphosphate 5'-triphosphate + H2O <=> Guanosine 3',5'-bis(diphosphate) + Orthophosphate (R03409, EC 3.6.1.11, 3.6.1.40). Catalysed by exopolyphosphatase / guanosine-5'-triphosphate,3'-diphosphate pyrophosphatase: ppx (P9215_05371).
- Guanosine 3',5'-bis(diphosphate) <=> GDP. Guanosine 3',5'-bis(diphosphate) + H2O <=> GDP + Diphosphate (R00336, EC 3.1.7.2). Catalysed by GTP diphosphokinase / guanosine-3',5'-bis(diphosphate) 3'-diphosphatase: spoT.
- GDP <=> GTP. GTP + Pyruvate <=> GDP + Phosphoenolpyruvate (R00430, EC 2.7.1.40). Catalysed by pyruvate kinase: pykF, P9215_14231.
- Xanthosine 5'-phosphate <=> Xanthosine. Xanthosine 5'-phosphate + H2O <=> Xanthosine + Orthophosphate (R02719, EC 3.1.3.5). Catalysed by 5'/3'-nucleotidase: surE.
- GTP <=> dGTP. dGTP + Thioredoxin disulfide + H2O <=> GTP + Thioredoxin (R02020, EC 1.17.4.2). Catalysed by ribonucleotide reductase, class II: nrdJ (P9215_07461).
- dGTP <=> dGMP. dGTP + H2O <=> dGMP + Diphosphate (R01855, EC 3.6.1.-). Catalysed by XTP/dITP diphosphohydrolase: P9215_03041.
- Deoxyguanosine <=> dGMP. dGMP + H2O <=> Deoxyguanosine + Orthophosphate (R01968, EC 3.1.3.5). Catalysed by 5'/3'-nucleotidase: surE.
- Tetrahydrofolate <=> 10-Formyltetrahydrofolate. 10-Formyltetrahydrofolate + H2O <=> Formate + Tetrahydrofolate (R00944, EC 3.5.1.10). Catalysed by formyltetrahydrofolate deformylase: purU (P9215_19751).
- Folinic acid <=> 5,10-Methenyltetrahydrofolate. ATP + Folinic acid + H+ <=> ADP + Orthophosphate + 5,10-Methenyltetrahydrofolate (R02301, EC 6.3.3.2). Catalysed by 5-formyltetrahydrofolate cyclo-ligase: P9215_11881.
- Tetrahydrofolate <=> 10-Formyltetrahydrofolate. L-Methionyl-tRNA + 10-Formyltetrahydrofolate <=> Tetrahydrofolate + N-Formylmethionyl-tRNA (R03940, EC 2.1.2.9). Catalysed by methionyl-tRNA formyltransferase: fmt (P9215_10601).
- Tetrahydrofolate <=> 5,10-Methenyltetrahydrofolate. 5'-Phosphoribosylglycinamide + 5,10-Methenyltetrahydrofolate + H2O <=> 5'-Phosphoribosyl-N-formylglycinamide + Tetrahydrofolate (R04326, EC 2.1.2.2). Catalysed by phosphoribosylglycinamide formyltransferase 1: purN.
- L-Methionine <=> Methanethiol. O-Acetyl-L-homoserine + Methanethiol <=> L-Methionine + Acetate (R00651, EC 2.5.1.49). Catalysed by O-acetylhomoserine (thiol)-lyase: met17 (P9215_07251).
- Sulfate <=> Adenylyl sulfate. ADP + Sulfate <=> Orthophosphate + Adenylyl sulfate (R00530, EC 2.7.7.5). Catalysed by sulfate adenylyltransferase (ADP) / ATP adenylyltransferase: apa2 (P9215_10181).
- Adenylyl sulfate <=> P1,P4-Bis(5'-adenosyl)tetraphosphate. Adenylyl sulfate + ATP <=> Sulfate + P1,P4-Bis(5'-adenosyl)tetraphosphate (R01618, EC 2.7.7.53). Catalysed by sulfate adenylyltransferase (ADP) / ATP adenylyltransferase: apa2.
- Adenosine <=> Adenine. Adenosine + Orthophosphate <=> Adenine + alpha-D-Ribose 1-phosphate (R01561, EC 2.4.2.1). Catalysed by purine-nucleoside/S-methyl-5'-thioadenosine phosphorylase / adenosine deaminase: P9215_06091.
- AMP <=> Adenine. AMP + Diphosphate <=> Adenine + 5-Phospho-alpha-D-ribose 1-diphosphate (R00190, EC 2.4.2.7). Catalysed by adenine phosphoribosyltransferase: P9215_12591, apt (P9215_14751).
- P1,P4-Bis(5'-adenosyl)tetraphosphate <=> ADP. ADP + ATP <=> Orthophosphate + P1,P4-Bis(5'-adenosyl)tetraphosphate (R00126, EC 2.7.7.53). Catalysed by sulfate adenylyltransferase (ADP) / ATP adenylyltransferase: apa2.
- ATP <=> dATP. dATP + Thioredoxin disulfide + H2O <=> ATP + Thioredoxin (R02014, EC 1.17.4.2). Catalysed by ribonucleotide reductase, class II: nrdJ.
- dATP <=> dADP. dATP + Pyruvate <=> dADP + Phosphoenolpyruvate (R01138, EC 2.7.1.40). Catalysed by pyruvate kinase: pykF, P9215_14231.
- dADP <=> dAMP. ATP + dAMP <=> ADP + dADP (R01547, EC 2.7.4.3). Catalysed by adenylate kinase: adk.
- dAMP <=> Deoxyadenosine. dAMP + H2O <=> Deoxyadenosine + Orthophosphate (R02088, EC 3.1.3.5). Catalysed by 5'/3'-nucleotidase: surE.
- Cob(I)yrinate a,c diamide <=> Adenosyl cobyrinate a,c diamide. Cob(I)yrinate a,c diamide + ATP <=> Adenosyl cobyrinate a,c diamide + Triphosphate (R05220, EC 2.5.1.17). Catalysed by cob(I)alamin adenosyltransferase: P9215_02681; cob(I)alamin adenosyltransferase: btuR, P9215_18421.
- Phytyl diphosphate <=> Geranylgeranyl diphosphate. Geranylgeranyl diphosphate + 3 H+ + 3 NADPH <=> Phytyl diphosphate + 3 NADP+ (R02063, EC 1.3.1.83). Catalysed by geranylgeranyl diphosphate/geranylgeranyl-bacteriochlorophyllide a reductase: chlP (P9215_08541).
- 1-(5'-Phosphoribosyl)-5-amino-4-imidazolecarboxamide <=> 5-Amino-4-imidazolecarboxyamide. 1-(5'-Phosphoribosyl)-5-amino-4-imidazolecarboxamide + Diphosphate <=> 5-Amino-4-imidazolecarboxyamide + 5-Phospho-alpha-D-ribose 1-diphosphate (R04378, EC 2.4.2.7). Catalysed by adenine phosphoribosyltransferase: P9215_12591, apt.
- Dimethylallyl diphosphate <=> tRNA containing 6-isopentenyladenosine. Dimethylallyl diphosphate + tRNA adenine <=> Diphosphate + tRNA containing 6-isopentenyladenosine (R01122, EC 2.5.1.75). Catalysed by tRNA dimethylallyltransferase: miaA (P9215_19091).
- D-Fructose <=> D-Fructose 6-phosphate. ATP + D-Fructose <=> ADP + D-Fructose 6-phosphate (R00760, EC 2.7.1.4). Catalysed by fructokinase: rbsK (P9215_19011).
- D-Fructose 1-phosphate <=> Glycerone phosphate. D-Fructose 1-phosphate <=> Glycerone phosphate + D-Glyceraldehyde (R02568, EC 4.1.2.13). Catalysed by fructose-bisphosphate aldolase, class I: P9215_08761.
- beta-D-Glucose <=> beta-D-Glucose 6-phosphate. ATP + beta-D-Glucose <=> ADP + beta-D-Glucose 6-phosphate (R01600, EC 2.7.1.2). Catalysed by glucokinase: glk.
- CTP <=> CMP. CTP + H2O <=> CMP + Diphosphate (R00515, EC 3.6.1.-). Catalysed by nucleoside triphosphate pyrophosphatase: maf (P9215_13651).
- CMP <=> Cytidine. CMP + H2O <=> Cytidine + Orthophosphate (R00511, EC 3.1.3.5). Catalysed by 5'/3'-nucleotidase: surE.
- Uracil <=> Cytosine. Cytosine + H2O <=> Uracil + Ammonia (R00974, EC 3.5.4.1). Catalysed by cytosine/creatinine deaminase: codA (P9215_15331).
- CMP <=> Cytidine. ATP + Cytidine <=> ADP + CMP (R00513, EC 2.7.1.48). Catalysed by uridine kinase: P9215_11001.
- CMP <=> Cytidine. UTP + Cytidine <=> UDP + CMP (R00516). Catalysed by uridine kinase: P9215_11001.
- CMP <=> Cytidine. GTP + Cytidine <=> GDP + CMP (R00517, EC 2.7.1.48). Catalysed by uridine kinase: P9215_11001.
- CMP <=> Cytidine. dATP + Cytidine <=> dADP + CMP (R01548). Catalysed by uridine kinase: P9215_11001.
- CMP <=> Cytidine. dGTP + Cytidine <=> dGDP + CMP (R02091). Catalysed by uridine kinase: P9215_11001.
- CMP <=> Cytidine. dCTP + Cytidine <=> dCDP + CMP (R02371). Catalysed by uridine kinase: P9215_11001.
- CMP <=> Cytidine. dUTP + Cytidine <=> dUDP + CMP (R02372). Catalysed by uridine kinase: P9215_11001.
- CDP <=> CMP. ATP + CMP <=> ADP + CDP (R00512, EC 2.7.4.25). Catalysed by pantoate ligase / CMP/dCMP kinase: cmk.
- CTP <=> dCTP. dCTP + Thioredoxin disulfide + H2O <=> CTP + Thioredoxin (R02022, EC 1.17.4.2). Catalysed by ribonucleotide reductase, class II: nrdJ.
- dCTP <=> dUTP. dCTP + H2O <=> dUTP + Ammonia (R02325, EC 3.5.4.13). Catalysed by dCTP deaminase: dcd (P9215_02671).
- dUTP <=> UTP. dUTP + Thioredoxin disulfide + H2O <=> UTP + Thioredoxin (R02023, EC 1.17.4.2). Catalysed by ribonucleotide reductase, class II: nrdJ.
- dUDP <=> dUMP. ATP + dUMP <=> ADP + dUDP (R02098, EC 2.7.4.9). Catalysed by dTMP kinase: tmk.
- L-Serine <=> 5,10-Methylenetetrahydromethanopterin. L-Serine + 5,6,7,8-Tetrahydromethanopterin <=> 5,10-Methylenetetrahydromethanopterin + Glycine + H2O (R09099, EC 2.1.2.1). Catalysed by glycine hydroxymethyltransferase: glyA.
- Uroporphyrinogen I <=> Coproporphyrinogen I. Uroporphyrinogen I <=> Coproporphyrinogen I + 4 CO2 (R04972, EC 4.1.1.37). Catalysed by uroporphyrinogen decarboxylase: hemE.
- Protoporphyrin <=> Magnesium protoporphyrin. ATP + Protoporphyrin + Magnesium cation + H2O <=> ADP + Orthophosphate + Magnesium protoporphyrin + 2 H+ (R03877, EC 6.6.1.1). Catalysed by magnesium chelatase subunit H: chlH (P9215_10711); magnesium chelatase subunit D: chlD (P9215_03131); magnesium chelatase subunit I: chlI (P9215_11901).
- Magnesium protoporphyrin <=> Magnesium protoporphyrin monomethyl ester. S-Adenosyl-L-methionine + Magnesium protoporphyrin <=> S-Adenosyl-L-homocysteine + Magnesium protoporphyrin monomethyl ester (R04237, EC 2.1.1.11). Catalysed by magnesium-protoporphyrin O-methyltransferase: chlM (P9215_01861).
- Links NADPH + Magnesium protoporphyrin monomethyl ester and NADP+ + Divinylprotochlorophyllide. Magnesium protoporphyrin monomethyl ester + 3 NADPH + 3 H+ + 3 Oxygen <=> Divinylprotochlorophyllide + 3 NADP+ + 5 H2O (R10068, EC 1.14.13.81). Catalysed by magnesium-protoporphyrin IX monomethyl ester (oxidative) cyclase: pniL34 (P9215_10571).
- Protochlorophyllide <=> Chlorophyllide. Chlorophyllide + NADP+ <=> Protochlorophyllide + NADPH + H+ (R03845, EC 1.3.1.33). Catalysed by protochlorophyllide reductase: P9215_06231, P9215_07171, P9215_15921.
- Chlorophyllide <=> Chlorophyll a. Chlorophyllide + Phytyl diphosphate <=> Chlorophyll a + Diphosphate (R06284, EC 2.5.1.62). Catalysed by chlorophyll/bacteriochlorophyll a synthase: chlG (P9215_05071).
- Protochlorophyllide <=> Chlorophyllide. Chlorophyllide + Oxidized ferredoxin + 2 ADP + 2 Orthophosphate <=> Protochlorophyllide + Reduced ferredoxin + 2 ATP + 2 H2O (R06282, EC 1.3.7.7). Catalysed by light-independent protochlorophyllide reductase subunit L: chlL (P9215_06241); light-independent protochlorophyllide reductase subunit N: chlN (P9215_06261); light-independent protochlorophyllide reductase subunit B: chlB (P9215_06251).
- Heme <=> Biliverdin. Heme + 3 [Reduced NADPH---hemoprotein reductase] + 3 Oxygen <=> Biliverdin + CO + Fe2+ + 3 [Oxidized NADPH---hemoprotein reductase] + 3 H2O (R00311, EC 1.14.14.18). Catalysed by heme oxygenase 1: ho1 (P9215_18671).
- Heme <=> Heme O. Heme + H2O + trans,trans-Farnesyl diphosphate <=> Heme O + Diphosphate (R07411, EC 2.5.1.141). Catalysed by heme o synthase: ctaB (P9215_05271).
- Heme O <=> Heme A. Heme O + H2O + 2 Acceptor <=> Heme A + 2 Reduced acceptor (R07412, EC 1.17.99.9). Catalysed by heme a synthase: ctaA (P9215_05261).
- Heme <=> Biliverdin. Heme + 6 Reduced ferredoxin + 3 Oxygen + 6 H+ <=> Biliverdin + Fe2+ + CO + 6 Oxidized ferredoxin + 3 H2O (R11579, EC 1.14.15.20). Catalysed by heme oxygenase (biliverdin-producing, ferredoxin): ho1.
- Hydroxyproline <=> L-1-Pyrroline-3-hydroxy-5-carboxylate. Hydroxyproline + NAD+ <=> L-1-Pyrroline-3-hydroxy-5-carboxylate + NADH + H+ (R03291, EC 1.5.1.2). Catalysed by pyrroline-5-carboxylate reductase: proC.
- Hydroxyproline <=> L-1-Pyrroline-3-hydroxy-5-carboxylate. Hydroxyproline + NADP+ <=> L-1-Pyrroline-3-hydroxy-5-carboxylate + NADPH + H+ (R03293, EC 1.5.1.2). Catalysed by pyrroline-5-carboxylate reductase: proC.
- alpha-D-Ribose 1-phosphate <=> D-Ribose 5-phosphate (R01057, EC 5.4.2.2). Catalysed by phosphoglucomutase: pgm.
- UMP <=> UTP. UTP + H2O <=> UMP + Diphosphate (R00662, EC 3.6.1.-). Catalysed by nucleoside triphosphate pyrophosphatase: maf.
- UMP <=> Uridine. UMP + H2O <=> Uridine + Orthophosphate (R00963, EC 3.1.3.5). Catalysed by 5'/3'-nucleotidase: surE.
- UMP <=> Uracil. UMP + Diphosphate <=> Uracil + 5-Phospho-alpha-D-ribose 1-diphosphate (R00966, EC 2.4.2.9). Catalysed by uracil phosphoribosyltransferase: upp (P9215_08701); pyrimidine operon attenuation protein / uracil phosphoribosyltransferase: pyrR (P9215_17001).
- UMP <=> Uridine. UTP + Uridine <=> UDP + UMP (R00967). Catalysed by uridine kinase: P9215_11001.
- UMP <=> Uridine. GTP + Uridine <=> GDP + UMP (R00968, EC 2.7.1.48). Catalysed by uridine kinase: P9215_11001.
- UMP <=> Uridine. ITP + Uridine <=> IDP + UMP (R00970). Catalysed by uridine kinase: P9215_11001.
- UMP <=> Uridine. dGTP + Uridine <=> dGDP + UMP (R01880). Catalysed by uridine kinase: P9215_11001.
- UMP <=> Uridine. dTTP + Uridine <=> dTDP + UMP (R02097). Catalysed by uridine kinase: P9215_11001.
- UMP <=> Uridine. dCTP + Uridine <=> dCDP + UMP (R02327). Catalysed by uridine kinase: P9215_11001.
- UMP <=> Uridine. dUTP + Uridine <=> dUDP + UMP (R02332). Catalysed by uridine kinase: P9215_11001.
- Thiamin diphosphate <=> Thiamin monophosphate. Thiamin diphosphate + H2O <=> Thiamin monophosphate + Orthophosphate (R00615, EC 3.6.1.-). Catalysed by ribosome biogenesis GTPase / thiamine phosphate phosphatase: P9215_00181.
- Thiamin diphosphate <=> Thiamin triphosphate. Thiamin diphosphate + ADP <=> Thiamin triphosphate + AMP (R11319, EC 2.7.4.3). Catalysed by adenylate kinase: adk.
- Inositol 1-phosphate <=> myo-Inositol. Inositol 1-phosphate + H2O <=> myo-Inositol + Orthophosphate (R01185, EC 3.1.3.25). Catalysed by myo-inositol-1(or 4)-monophosphatase: P9215_01121, suhB.
- 2-Polyprenyl-6-methoxyphenol <=> 2-Polyprenyl-6-methoxy-1,4-benzoquinone. 2-Polyprenyl-6-methoxyphenol + Oxygen <=> 2-Polyprenyl-6-methoxy-1,4-benzoquinone + H2O (R08773, EC 1.14.13.-). Catalysed by 2-octaprenyl-6-methoxyphenol hydroxylase: ubiH.
- meso-2,6-Diaminoheptanedioate <=> UDP-N-acetylmuramoyl-L-alanyl-gamma-D-glutamyl-meso-2,6-diaminopimelate. ATP + UDP-N-acetylmuramoyl-L-alanyl-D-glutamate + meso-2,6-Diaminoheptanedioate <=> ADP + Orthophosphate + UDP-N-acetylmuramoyl-L-alanyl-gamma-D-glutamyl-meso-2,6-diaminopimelate (R02788, EC 6.3.2.13). Catalysed by UDP-N-acetylmuramoyl-L-alanyl-D-glutamate--2,6-diaminopimelate ligase: murE (P9215_04891).
- UDP-N-acetylmuramoyl-L-alanyl-gamma-D-glutamyl-meso-2,6-diaminopimelate <=> UDP-N-acetylmuramoyl-L-alanyl-D-glutamyl-6-carboxy-L-lysyl-D-alanyl-D-alanine. ATP + UDP-N-acetylmuramoyl-L-alanyl-gamma-D-glutamyl-meso-2,6-diaminopimelate + D-Alanyl-D-alanine <=> ADP + Orthophosphate + UDP-N-acetylmuramoyl-L-alanyl-D-glutamyl-6-carboxy-L-lysyl-D-alanyl-D-alanine (R04617, EC 6.3.2.10). Catalysed by UDP-N-acetylmuramoyl-tripeptide--D-alanyl-D-alanine ligase: murF (P9215_06921).
- UDP-N-acetylmuramoyl-L-alanyl-D-glutamyl-6-carboxy-L-lysyl-D-alanyl-D-alanine <=> Undecaprenyl-diphospho-N-acetylmuramoyl-L-alanyl-D-glutamyl-meso-2,6-diaminopimeloyl-D-alanyl-D-alanine. UDP-N-acetylmuramoyl-L-alanyl-D-glutamyl-6-carboxy-L-lysyl-D-alanyl-D-alanine + di-trans,poly-cis-Undecaprenyl phosphate <=> UMP + Undecaprenyl-diphospho-N-acetylmuramoyl-L-alanyl-D-glutamyl-meso-2,6-diaminopimeloyl-D-alanyl-D-alanine (R05630, EC 2.7.8.13). Catalysed by phospho-N-acetylmuramoyl-pentapeptide-transferase: mraY (P9215_19821).
- Undecaprenyl-diphospho-N-acetylmuramoyl-L-alanyl-D-glutamyl-meso-2,6-diaminopimeloyl-D-alanyl-D-alanine <=> Undecaprenyl-diphospho-N-acetylmuramoyl-(N-acetylglucosamine)-L-alanyl-D-glutamyl-meso-2,6-diaminopimeloyl-D-alanyl-D-alanine. Undecaprenyl-diphospho-N-acetylmuramoyl-L-alanyl-D-glutamyl-meso-2,6-diaminopimeloyl-D-alanyl-D-alanine + UDP-N-acetyl-alpha-D-glucosamine <=> Undecaprenyl-diphospho-N-acetylmuramoyl-(N-acetylglucosamine)-L-alanyl-D-glutamyl-meso-2,6-diaminopimeloyl-D-alanyl-D-alanine + UDP (R05032, EC 2.4.1.227). Catalysed by UDP-N-acetylglucosamine--N-acetylmuramyl-(pentapeptide) pyrophosphoryl-undecaprenol N-acetylglucosamine transferase: murG (P9215_02151).
- Sucrose <=> D-Glucose 1-phosphate. Sucrose + Orthophosphate <=> D-Fructose + D-Glucose 1-phosphate (R00803, EC 2.4.1.7). Catalysed by sucrose phosphorylase: P9215_09271.
- D-Glucuronolactone <=> D-Glucarate. D-Glucuronolactone + NAD+ + 2 H2O <=> D-Glucarate + NADH + H+ (R02957, EC 1.2.1.3). Catalysed by aldehyde dehydrogenase (NAD+): P9215_03571.
- O-Succinyl-L-homoserine <=> 2-Oxobutanoate. O-Succinyl-L-homoserine + H2O <=> 2-Oxobutanoate + Succinate + Ammonia (R00999, EC 2.5.1.48). Catalysed by cystathionine gamma-synthase: P9215_04841, metB.
- O-Succinyl-L-homoserine <=> L-Homocysteine. O-Succinyl-L-homoserine + Hydrogen sulfide <=> L-Homocysteine + Succinate (R01288, EC 2.5.1.48). Catalysed by cystathionine gamma-synthase: P9215_04841, metB.
- Indole-3-acetaldehyde <=> Indole-3-acetate. Indole-3-acetaldehyde + NAD+ + H2O <=> Indole-3-acetate + NADH + H+ (R02678, EC 1.2.1.3). Catalysed by aldehyde dehydrogenase (NAD+): P9215_03571.
- Nicotinate D-ribonucleotide <=> Nicotinate D-ribonucleoside. Nicotinate D-ribonucleotide + H2O <=> Nicotinate D-ribonucleoside + Orthophosphate (R03346, EC 3.1.3.5). Catalysed by 5'/3'-nucleotidase: surE.
- NAD+ <=> NADP+. ATP + NAD+ <=> ADP + NADP+ (R00104, EC 2.7.1.23). Catalysed by NAD+ kinase: P9215_01741, P9215_14941.
- NAD+ <=> NADP+. NADPH + NAD+ + H+ <=> NADP+ + NADH + H+ (R13176, EC 7.1.1.1). Catalysed by proton-translocating NAD(P)+ transhydrogenase subunit alpha: pntA-2 (P9215_13511), pntA (P9215_13521); proton-translocating NAD(P)+ transhydrogenase subunit beta: pntB (P9215_13501).
- dGDP <=> dGTP. dGTP + Pyruvate <=> dGDP + Phosphoenolpyruvate (R01858, EC 2.7.1.40). Catalysed by pyruvate kinase: pykF, P9215_14231.
- dGDP <=> dGMP. ATP + dGMP <=> ADP + dGDP (R02090, EC 2.7.4.8). Catalysed by guanylate kinase: gmk.
